smallmodel (opencobra/cobratoolbox): Biotin metabolism
Organism: an organism or community that the file does not name
5 reactions.
The model file names no subsystems; reactions are grouped by the subsystem or pathway that their identifiers have in BiGG, VMH, KEGG or MetaCyc, so a group may be only a fragment of its pathway.

reaction | equation | compartment | EC | gene rule | PMID
APOCFm: Apocarboxylase Formation, Mitochondrial | Apocarboxlase (no lys residue) + L-Lysine => H2O + Apocarboxylase (Lys residue) | mitochondrion | - | - | -
BTNPLm: Holocarboxylase Synthestase (Biotin Protein Ligase), Mitochondrial | Apocarboxylase (Lys residue) + Biotinyl 5 AMP C20H27N7O9PS => AMP C10H12N5O7P + Holocarboxylase (biotin covalent bound to Lys residue of apoC) | mitochondrion | - | - | -
APOC_LYS_BTNPm: Proteolysis of ApoC-Lys-Biotin, Mitochondrial | H2O + Holocarboxylase (biotin covalent bound to Lys residue of apoC) => Apocarboxlase (no lys residue) + Biocyt c | mitochondrion | - | - | -
BTNDm: Biotinidase (Biotin), Mitochondrial | H2O + Biocyt c => L-Lysine + Biotin | mitochondrion | 3.5.1.12 | - | -
BACCLm: Biotin-[Acetyl Coenzyme A-Carboxylase] Ligase, Mitochondrial | ATP C10H12N5O13P3 + Biotin => Diphosphate + Biotinyl 5 AMP C20H27N7O9PS | mitochondrion | 6.2.1.11, 6.3.4.10, 6.3.4.11 | - | -